Results_151015_negative_control_0.25_iMM904_NADcorrected_1127_FTHFLm (tlawrence3/Tasmanian-Devil): Fatty acid elongation
Organism: Saccharomyces cerevisiae S288C
3 reactions and 4 genes.
The model file names no subsystems; reactions are grouped by the subsystem or pathway that their identifiers have in BiGG, VMH, KEGG or MetaCyc, so a group may be only a fragment of its pathway.

reaction | equation | compartment | EC | gene rule | PMID
Fatty acyl CoA synthase  n C80CoA   lumped reaction | Acetyl_CoA + 9 H + 3 Malonyl_CoA + 6 Nicotinamide adenine dinucleotide phosphate reduced → 3 CO2 + 3 Coenzyme_A + 3 H2O + 6 NADP+ + Octanoyl CoA n C80CoA | cytosol | 2.3.1.86 | ACB1 [YGR037C] and ACC1 [YNR016C] and (FAS1 [YKL182W] and FAS2 [YPL231W]) | -
Fatty acyl CoA synthase  n C100CoA | 3 H + Malonyl_CoA + 2 Nicotinamide adenine dinucleotide phosphate reduced + Octanoyl CoA n C80CoA → CO2 + Coenzyme_A + Decanoyl CoA n C100CoA + H2O + 2 NADP+ | cytosol | 2.3.1.86 | ACB1 [YGR037C] and ACC1 [YNR016C] and (FAS1 [YKL182W] and FAS2 [YPL231W]) | -
Fatty acyl CoA synthase  n C120CoA | Decanoyl CoA n C100CoA + 3 H + Malonyl_CoA + 2 Nicotinamide adenine dinucleotide phosphate reduced → CO2 + Coenzyme_A + Dodecanoyl CoA n C120CoA + H2O + 2 NADP+ | cytosol | 2.3.1.86 | ACB1 [YGR037C] and ACC1 [YNR016C] and (FAS1 [YKL182W] and FAS2 [YPL231W]) | -